# Glycolysis / Gluconeogenesis - Xanthomonas sp. ISO98C4
KEGG pathway xan00010
Organism: Xanthomonas sp. ISO98C4 (Prokaryotes > Bacteria > other Gammaproteobacteria > Xanthomonas)
Genes are placed on KEGG's reference pathway by orthology. The organism may not use every step.
Only part of this genome's gene assignments is listed here.
Class: Metabolism > Carbohydrate metabolism

Glycolysis is the process of converting glucose into pyruvate and generating small amounts of ATP (energy) and NADH (reducing power). It is a central pathway that produces important precursor metabolites: six-carbon compounds of glucose-6P and fructose-6P and three-carbon compounds of glycerone-P, glyceraldehyde-3P, glycerate-3P, phosphoenolpyruvate, and pyruvate. Acetyl-CoA, another important precursor metabolite, is produced by oxidative decarboxylation of pyruvate. When the enzyme genes of this pathway are examined in completely sequenced genomes, the reaction steps of three-carbon compounds from glycerone-P to pyruvate form a conserved core module, which is found in almost all organisms and which sometimes contains operon structures in bacterial genomes. Gluconeogenesis is a synthesis pathway of glucose from noncarbohydrate precursors. It is essentially a reversal of glycolysis with minor variations of alternative paths.

## Reactions
* alpha-D-Glucose => alpha-D-Glucose 6-phosphate. ATP + alpha-D-Glucose <=> ADP + alpha-D-Glucose 6-phosphate (R01786, EC 2.7.1.2). Catalysed by glucokinase: AC801_11430, AC801_15355, AC801_15580.
* Glycerone phosphate <=> D-Glyceraldehyde 3-phosphate. D-Glyceraldehyde 3-phosphate <=> Glycerone phosphate (R01015, EC 5.3.1.1). Catalysed by triosephosphate isomerase (TIM): AC801_13480.
* 3-Phospho-D-glycerate <=> 2-Phospho-D-glycerate. 2-Phospho-D-glycerate <=> 3-Phospho-D-glycerate (R01518, EC 5.4.2.11). Catalysed by 2,3-bisphosphoglycerate-dependent phosphoglycerate mutase: gpmA (AC801_14330).
* 2-Phospho-D-glycerate <=> Phosphoenolpyruvate. 2-Phospho-D-glycerate <=> Phosphoenolpyruvate + H2O (R00658, EC 4.2.1.11). Catalysed by enolase 1/2/3: eno (AC801_08685).
* D-Fructose 1,6-bisphosphate => D-Fructose 6-phosphate. D-Fructose 1,6-bisphosphate + H2O <=> D-Fructose 6-phosphate + Orthophosphate (R00762, EC 3.1.3.11). Catalysed by fructose-1,6-bisphosphatase I: AC801_00495.
* Pyruvate + Thiamin diphosphate => 2-(alpha-Hydroxyethyl)thiamine diphosphate. Pyruvate + Thiamin diphosphate <=> 2-(alpha-Hydroxyethyl)thiamine diphosphate + CO2 (R00014, EC 1.2.4.1). Catalysed by pyruvate dehydrogenase E1 component: aceE (AC801_02810).
* 2-(alpha-Hydroxyethyl)thiamine diphosphate + Enzyme N6-(lipoyl)lysine <=> [Dihydrolipoyllysine-residue acetyltransferase] S-acetyldihydrolipoyllysine + Thiamin diphosphate (R03270, EC 1.2.4.1). Catalysed by pyruvate dehydrogenase E1 component: aceE.
* beta-D-Glucose => beta-D-Glucose 6-phosphate. ATP + beta-D-Glucose <=> ADP + beta-D-Glucose 6-phosphate (R01600, EC 2.7.1.2). Catalysed by glucokinase: AC801_11430, AC801_15355, AC801_15580.
* alpha-D-Glucose 6-phosphate <=> beta-D-Glucose 6-phosphate (R02739, EC 5.1.3.15). Catalysed by glucose-6-phosphate 1-epimerase: AC801_21475.
* Acetaldehyde <=> Acetate. Acetaldehyde + NAD+ + H2O <=> Acetate + NADH + H+ (R00710, EC 1.2.1.3). Catalysed by aldehyde dehydrogenase (NAD+): AC801_21135.
* Ethanol <=> Acetaldehyde. Ethanol + NAD+ <=> Acetaldehyde + NADH + H+ (R00754, EC 1.1.1.1). Catalysed by alcohol dehydrogenase: AC801_14095.
* D-Glucose 1-phosphate => alpha-D-Glucose. D-Glucose 1-phosphate + H2O <=> alpha-D-Glucose + Orthophosphate (R00947, EC 3.1.3.10). Catalysed by glucose-1-phosphatase: AC801_17350.
* D-Glucose 1-phosphate <=> alpha-D-Glucose 6-phosphate (R00959, EC 5.4.2.2). Catalysed by phosphomannomutase / phosphoglucomutase: AC801_17950, AC801_19525.

## Modules complete in this genome
* Glycolysis, core module involving three-carbon compounds (M00002)
* Glycolysis (Embden-Meyerhof pathway), glucose => pyruvate (M00001)
